tarmod4 (hongzhonglu/AlphaGEM): Citrate cycle (TCA cycle)
Organism: Saccharomyces cerevisiae S288C
20 reactions and 29 genes.

1. citrate to cis-aconitate(3-), cytoplasmic (r_0303), EC 4.2.1.3
   citrate <-> cis-aconitate + H2O  (cytosol)
   Genes: Q9UT74 or O14289 or O13966
   Evidence: PMID 15975908

2. cis-aconitate(3-) to isocitrate (r_2305), EC 4.2.1.3
   cis-aconitate + H2O <-> isocitrate  (cytosol)
   Genes: Q9UT74 or O14289 or O13966
   Evidence: PMID 15975908

3. isocitrate dehydrogenase (NADP) (r_0659), EC 1.1.1.42
   isocitrate + NADP(+) <-> 2-oxoglutarate + CO2 + NADPH  (cytosol)
   Genes: O13696 or Q9USP8 or O14104 or P18869 or O14254
   Evidence: PMID 9175438

4. fumarase, cytoplasmic (r_0452), EC 4.2.1.2
   fumarate + H2O <-> (S)-malate  (cytosol)
   Genes: P40369 or O42889 or O60105 or O94552
   Evidence: PMID 11585823, 20231875

5. malate dehydrogenase, cytoplasmic (r_0714), EC 1.1.1.37
   (S)-malate + NAD <-> H+ + NADH + oxaloacetate  (cytosol)
   Genes: Q9P7P7 or Q9Y7R8
   Evidence: PMID 11914276

6. isocitrate dehydrogenase (NADP+), peroxisomal (r_0661), EC 1.1.1.42
   isocitrate + NADP(+) -> 2-oxoglutarate + CO2 + NADPH  (compartment p)
   Genes: O13696 or O14104 or Q9USP8 or P18869 or O14254
   Evidence: PMID 9175438

7. malate dehydrogenase, peroxisomal (r_0715), EC 1.1.1.37
   (S)-malate + NAD <-> H+ + NADH + oxaloacetate  (compartment p)
   Genes: Q9P7P7 or Q9Y7R8
   Evidence: PMID 9175438

8. citrate synthase, peroxisomal (r_0301), EC 2.3.3.16
   acetyl-CoA + H2O + oxaloacetate -> citrate + CoA + H+  (compartment p)
   Genes: Q10306
   Evidence: PMID 10587442

9. cis-aconitate(3-) to isocitrate (r_0280), EC 4.2.1.3
   cis-aconitate + H2O <-> isocitrate  (mitochondrion)
   Genes: Q9UT74 or O14289 or O13966
   Evidence: PMID 21623372

10. isocitrate dehydrogenase (NAD+) (r_0658), EC 1.1.1.41
   isocitrate + NAD -> 2-oxoglutarate + CO2 + NADH  (mitochondrion)
   Genes: (O13696 and O13696) or (O14104 and O13696) or (P18869 and O13696) or (O14254 and Q9USP8) or (O13696 and O14104) or (O13696 and Q9USP8) or (O14104 and O14104) or (Q9USP8 and Q9USP8) or (O14104 and P18869) or (O14104 and Q9USP8) or (P18869 and O14254) or (P18869 and Q9USP8) or (Q9USP8 and O13696) or (O14254 and O13696)
   Evidence: PMID 1644826

11. oxoglutarate dehydrogenase (lipoamide) (r_0832), EC 1.2.4.2, 1.8.1.4, 2.3.1.61
   2-oxoglutarate + H+ + lipoamide -> CO2 + S(8)-succinyldihydrolipoamide  (mitochondrion)
   Genes: (O59816 and P78965 and O74378) or (O94681 and P78965 and O74378) or (O59816 and O00087 and O74378) or (O94681 and O00087 and O74378)
   Evidence: PMID 10224250

12. oxoglutarate dehydrogenase (dihydrolipoamide S-succinyltransferase) (r_0831), EC 1.2.4.2, 1.8.1.4, 2.3.1.61
   CoA + S(8)-succinyldihydrolipoamide -> dihydrolipoamide + succinyl-CoA  (mitochondrion)
   Genes: (O59816 and P78965 and O74378) or (O94681 and P78965 and O74378) or (O59816 and O00087 and O74378) or (O94681 and O00087 and O74378)
   Evidence: PMID 2178788

13. succinate-CoA ligase (ADP-forming) (r_1022), EC 6.2.1.5
   ADP + phosphate + succinyl-CoA -> ATP + CoA + succinate  (mitochondrion)
   Genes: (O94415 and Q9P7W3) or (O94415 and O13750) or (O13907 and Q9P7W3) or (O13907 and O13750)
   Evidence: PMID 9874242

14. fumarate reductase (r_0454), EC 1.3.1.6
   FADH2 + fumarate <-> FAD + H+ + succinate  (mitochondrion)
   Genes: O13755
   Evidence: PMID 22672422, 8946166, 9587404
   Note: model.S(606,350) curated (PR #222)

15. succinate dehydrogenase (ubiquinone-6) (r_1021), EC 1.3.5.1
   succinate + ubiquinone-6 <-> fumarate + ubiquinol-6  (mitochondrion)
   Genes: (Q9P7X0 and O74882 and Q9UTJ7 and P21911) or (Q9P7X0 and Q9UTJ7 and O74882 and P21911)
   Evidence: PMID 9929002

16. fumarase (r_0451), EC 4.2.1.2
   fumarate + H2O <-> (S)-malate  (mitochondrion)
   Genes: P40369 or O42889 or O60105 or O94552
   Evidence: PMID 9627400

17. malate dehydrogenase (r_0713), EC 1.1.1.37
   (S)-malate + NAD <-> H+ + NADH + oxaloacetate  (mitochondrion)
   Genes: Q9P7P7 or Q9Y7R8
   Evidence: PMID 9175438

18. citrate synthase (r_0300), EC 2.3.3.1
   acetyl-CoA + H2O + oxaloacetate -> citrate + CoA + H+  (mitochondrion)
   Genes: Q10306
   Evidence: PMID 9140965

19. citrate to cis-aconitate(3-) (r_0302), EC 4.2.1.3
   citrate <-> cis-aconitate + H2O  (mitochondrion)
   Genes: Q9UT74 or O14289 or O13966
   Evidence: PMID 21623372

20. isocitrate dehydrogenase (r_2131), EC 1.1.1.42
   isocitrate + NADP(+) -> 2-oxoglutarate + CO2 + NADPH  (mitochondrion)
   Genes: O13696 or Q9USP8 or O14104 or P18869 or O14254
   Evidence: PMID 1989987, 8099357

Genes: Q9UT74, O14289, O13966, Q10306, P40369, O42889, O60105, O94552, O13755, O13696, O14104, P18869, O14254, Q9USP8, Q9P7P7, Q9Y7R8, O59816, P78965, O74378, O94681, O00087, Q9P7X0, O74882, Q9UTJ7, P21911, O94415, Q9P7W3, O13750, O13907